De Novo Triacylglycerol Biosynthesis TG(16:0/15:0/16:0) (SMP0017634, PW018509)

Organism: Homo sapiens
Category: Metabolite Pathway / Metabolic

Summary
A triglyceride (TG, triacylglycerol, TAG, or triacylglyceride) is an ester derived from glycerol and three fatty acids. Triglycerides are the main constituents of body fat in humans and other animals, as well as vegetable fat. They are also present in the blood to enable the bidirectional transference of adipose fat and blood glucose from the liver, and are a major component of human skin oils. (Wikipedia) De novo biosynthesis of triglycerides is also known as the phosphatidic acid pathway, and it is mainly associated with the liver and adipose tissue. All membrane-localized enzymes are coloured dark green in the image. First, dihydroxyacetone phosphate (or glycerone phosphate) from glycolysis is used by the cytosolic enzyme glycerol-3-phosphate dehydrogenase [NAD(+)] to synthesize sn-glycerol 3-phosphate. Second, the mitochondrial outer membrane enzyme glycerol-3-phosphate acyltransferase esterifies an acyl-group to the sn-1 position of sn-glycerol 3-phosphate to form 1-acyl-sn-glycerol 3-phosphate (lysophosphatidic acid or LPA). The next three steps are localized to the endoplasmic reticulum membrane. The enzyme 1-acyl-sn-glycerol-3-phosphate acyltransferase converts LPA into phosphatidic acid (1,2-diacyl-sn-glycerol 3-phosphate) by esterifying an acyl-group to the sn-2 position of the glycerol backbone. Next, magnesium-dependent phosphatidate phosphatase catalyzes the conversion of phosphatidic acid into diacylglycerol. Last, the enzyme diacylglycerol O-acyltransferase synthesizes triacylglycerol from diacylglycerol and a fatty acyl-CoA.

Reactions and transport
1. NADH + Dihydroxyacetone phosphate + Hydrogen Ion => NAD + Glycerol 3-phosphate; catalysed by Glycerol-3-phosphate dehydrogenase [NAD(+)], cytoplasmic (GPD1)
2. Palmityl-CoA + Glycerol 3-phosphate => Coenzyme A + LPA(16:0/0:0); catalysed by Glycerol-3-phosphate acyltransferase 1, mitochondrial (GPAM)
3. Pentadecanoyl-CoA + LPA(16:0/0:0) => Coenzyme A + PA(16:0/15:0); catalysed by 1-acyl-sn-glycerol-3-phosphate acyltransferase alpha (AGPAT1)
4. PA(16:0/15:0) + Water => DG(16:0/15:0/0:0) + Phosphate; catalysed by Phosphatidate phosphatase LPIN1 (LPIN1)
5. DG(16:0/15:0/0:0) + Palmityl-CoA => Coenzyme A + TG(16:0/15:0/16:0); catalysed by Diacylglycerol O-acyltransferase 1 (DGAT1)

Linked pathways
Glycolysis via Dihydroxyacetone phosphate

Proteins
Glycerol-3-phosphate acyltransferase 1, mitochondrial (GPAM, Q9HCL2); Glycerol-3-phosphate dehydrogenase [NAD(+)], cytoplasmic (GPD1, P21695); 1-acyl-sn-glycerol-3-phosphate acyltransferase alpha (AGPAT1, Q99943); Diacylglycerol O-acyltransferase 1 (DGAT1, O75907); Phosphatidate phosphatase LPIN1 (LPIN1, Q14693)

Metabolites
Coenzyme A; DG(16:0/15:0/0:0); Dihydroxyacetone phosphate; Glycerol 3-phosphate; Hydrogen Ion; LPA(16:0/0:0); NAD; NADH; PA(16:0/15:0); Palmityl-CoA; Pentadecanoyl-CoA; Phosphate; TG(16:0/15:0/16:0); Water

References
PMID 18238778, PMID 21873652, PMID 16214399, PMID 8944226, PMID 24549054, PMID 7772607, PMID 14702039, PMID 17974005